Reactions with no subsystem in an organism or community that the file does not name (part 1 of 5)
Subsystem of model_updatedBiggDatabase (BioSystemsUM/bit-analysis), a genome-scale metabolic model of an organism or community that the file does not name. It holds 734 reactions and 268 genes.

1. hcit c⇌hicit c
   hcit c 2 Hydroxybutane 1 2 4 tricarboxylate C7H7O7 <-> hicit c Homoisocitrate C7H7O7  (cytosol)

2. h2o c+6pgg c→g6p c+glc D c
   6pgg c 6-Phospho-beta-D-glucosyl-(1,4)-D-glucose + h2o c H2O H2O -> glc D c D-Glucose + g6p c D-Glucose 6-phosphate  (cytosol)
   Genes: WP_014621685

3. g6p c+nadp c⇌6pgl c+h c+nadph c, EC 1.1.1.363, 1.1.1.49
   nadp c Nicotinamide adenine dinucleotide phosphate + g6p c D-Glucose 6-phosphate <-> h c H+ + nadph c Nicotinamide adenine dinucleotide phosphate - reduced + 6pgl c 6-phospho-D-glucono-1,5-lactone  (cytosol)

4. 6pgl c+h2o c→6pgc c+h c, EC 3.1.1.31
   6pgl c 6-phospho-D-glucono-1,5-lactone + h2o c H2O H2O -> h c H+ + 6pgc c 6-Phospho-D-gluconate  (cytosol)
   Genes: WP_014621445

5. 6pgc c+nadp c→co2 c+nadph c+ru5p D c, EC 1.1.1.44, 1.1.1.351
   nadp c Nicotinamide adenine dinucleotide phosphate + 6pgc c 6-Phospho-D-gluconate -> nadph c Nicotinamide adenine dinucleotide phosphate - reduced + co2 c CO2 CO2 + ru5p D c D-Ribulose 5-phosphate  (cytosol)

6. hom L c+nadp c⇌aspsa c+h c+nadph c, EC 1.1.1.3
   hom L c L-Homoserine + nadp c Nicotinamide adenine dinucleotide phosphate <-> h c H+ + nadph c Nicotinamide adenine dinucleotide phosphate - reduced + aspsa c L-Aspartate 4-semialdehyde  (cytosol)
   Genes: WP_011681662

7. aspsa c+pyr c→h c+h2o c+thdp c
   aspsa c L-Aspartate 4-semialdehyde + pyr c Pyruvate -> h c H+ + thdp c 2,3,4,5-Tetrahydrodipicolinate + h2o c H2O H2O  (cytosol)
   Genes: WP_011681525

8. dhap c+3.0h c+nadh c→nad c+sng3p c
   3 h c H+ + nadh c Nicotinamide adenine dinucleotide - reduced + dhap c Dihydroxyacetone phosphate -> nad c Nicotinamide adenine dinucleotide + sng3p c Sn-glycerol-3-phosphate  (cytosol)
   Genes: WP_002951091

9. galt1p c+nad c⇌h c+nadh c+tag6p D c, EC 1.1.1.251
   galt1p c Galactitol 1-phosphate + nad c Nicotinamide adenine dinucleotide <-> h c H+ + nadh c Nicotinamide adenine dinucleotide - reduced + tag6p D c D-Tagatose 6-phosphate  (cytosol)
   Genes: WP_011681500

10. h c+nadp c+fdxrd c⇌nadph c+fdxo 2 2 c
   h c H+ + nadp c Nicotinamide adenine dinucleotide phosphate + fdxrd c Reduced ferredoxin -> nadph c Nicotinamide adenine dinucleotide phosphate - reduced + fdxo 2 2 c Oxidized ferredoxin  (cytosol)
   Genes: WP_006595173 Closed in the default model.

11. h c+nad c+fdxrd c←nadh c+fdxo 2 2 c
   nadh c Nicotinamide adenine dinucleotide - reduced + fdxo 2 2 c Oxidized ferredoxin -> h c H+ + nad c Nicotinamide adenine dinucleotide + fdxrd c Reduced ferredoxin  (cytosol)

12. nadp c+fdxrd c→h c+nadph c+fdxox c, EC 1.18.1.2
   nadp c Nicotinamide adenine dinucleotide phosphate + fdxrd c Reduced ferredoxin -> h c H+ + nadph c Nicotinamide adenine dinucleotide phosphate - reduced + fdxox c Oxidized ferredoxin  (cytosol)

13. gthox c+h c+nadph c→2.0gthrd c+nadp c, EC 1.8.1.7
   h c H+ + nadph c Nicotinamide adenine dinucleotide phosphate - reduced + gthox c Oxidized glutathione -> nadp c Nicotinamide adenine dinucleotide phosphate + 2 gthrd c Reduced glutathione  (cytosol)

14. gthrd c+h c+slnt c→dgslnt c+gthox c+h2o c
   h c H+ + gthrd c Reduced glutathione + slnt c Selenite -> gthox c Oxidized glutathione + dgslnt c Selenodiglutathione + h2o c H2O H2O  (cytosol)

15. dgslnt c+h c+nadph c→gslnt c+gthrd c+nadp c
   h c H+ + nadph c Nicotinamide adenine dinucleotide phosphate - reduced + dgslnt c Selenodiglutathione -> gslnt c Glutathiolselenolate + nadp c Nicotinamide adenine dinucleotide phosphate + gthrd c Reduced glutathione  (cytosol)

16. gslnt c+nadph c→gthrd c+nadp c+seln c
   nadph c Nicotinamide adenine dinucleotide phosphate - reduced + gslnt c Glutathiolselenolate -> nadp c Nicotinamide adenine dinucleotide phosphate + seln c Selenide + gthrd c Reduced glutathione  (cytosol)

17. gthrd c+h c+mthgxl c→lacgth c
   mthgxl c Methylglyoxal + h c H+ + gthrd c Reduced glutathione -> lacgth c S-lactoyl-glutathione  (cytosol)
   Genes: WP_002948169

18. h2o c+lacgth c→gthrd c+2.0h c+lac D c
   lacgth c S-lactoyl-glutathione + h2o c H2O H2O -> 2 h c H+ + lac D c D-Lactate + gthrd c Reduced glutathione  (cytosol)
   Genes: WP_014608623

19. h c+nadh c+oxo3myristacp c→nad c+m3yristacp c
   h c H+ + nadh c Nicotinamide adenine dinucleotide - reduced + oxo3myristacp c 3-oxo-myristoyl-[acp] -> m3yristacp c (3R)-3-hydroxymyristoyl-[acp] + nad c Nicotinamide adenine dinucleotide  (cytosol)

20. m3yristacp c⇌h2o c+ttetdec2enoylacp c
   m3yristacp c (3R)-3-hydroxymyristoyl-[acp] <-> ttetdec2enoylacp c Trans tetradec-2-enoyl-[acp] + h2o c H2O H2O  (cytosol)
   Genes: WP_011227545

21. h c+nadph c+ttetdec2enoylacp c→nadp c+myrstacp c
   h c H+ + nadph c Nicotinamide adenine dinucleotide phosphate - reduced + ttetdec2enoylacp c Trans tetradec-2-enoyl-[acp] -> nadp c Nicotinamide adenine dinucleotide phosphate + myrstacp c Myristoyl-[acp]  (cytosol)
   Genes: WP_014621118

22. coa c+myrstacp c→hacp c+myrstcoa c
   myrstacp c Myristoyl-[acp] + coa c Coenzyme A -> myrstcoa c Myristoyl-CoA + hacp c Holo[acp]  (cytosol)
   Genes: WP_014608659

23. accoa c+hacp c⇌coa c+acacp c
   accoa c Acetyl-CoA + hacp c Holo[acp] <-> coa c Coenzyme A + acacp c Acetyl acyl-carrier protein  (cytosol)

24. malacp c+acacp c→co2 c+hacp c+acacacp c
   malacp_c_Malonyl acyl carrier protein + acacp c Acetyl acyl-carrier protein -> co2 c CO2 CO2 + acacacp c Acetoacetyl-[acp] + hacp c Holo[acp]  (cytosol)

25. h c+nadph c+acacacp c⇌nadp c+h3bacp c
   h c H+ + nadph c Nicotinamide adenine dinucleotide phosphate - reduced + acacacp c Acetoacetyl-[acp] <-> h3bacp c (3R)-3-Hydroxybutanoyl-[acyl-carrier protein] + nadp c Nicotinamide adenine dinucleotide phosphate  (cytosol)
   Genes: WP_011227008 or WP_014621930

26. h3bacp c⇌h2o c+b2eacp c
   h3bacp c (3R)-3-Hydroxybutanoyl-[acyl-carrier protein] <-> b2eacp c But-2-enoyl-[acyl-carrier protein] + h2o c H2O H2O  (cytosol)
   Genes: WP_011227545

27. h c+nadph c+b2eacp c→nadp c+butacp c
   h c H+ + nadph c Nicotinamide adenine dinucleotide phosphate - reduced + b2eacp c But-2-enoyl-[acyl-carrier protein] -> nadp c Nicotinamide adenine dinucleotide phosphate + butacp c Butyryl acyl carrier protein  (cytosol)

28. h c+butacp c+malacp c→co2 c+hacp c+o3hacp c
   h c H+ + butacp c Butyryl acyl carrier protein + malacp_c_Malonyl acyl carrier protein -> o3hacp c 3-oxo-hexanoyl-[acp] + co2 c CO2 CO2 + hacp c Holo[acp]  (cytosol)
   Genes: WP_011681314 and WP_011226161

29. malcoa c+hacp c→coa c+malacp c
   hacp c Holo[acp] + malcoa c Malonyl CoA C24H33N7O19P3S -> malacp_c_Malonyl acyl carrier protein + coa c Coenzyme A  (cytosol)
   Genes: WP_002946027 or WP_041828975

30. btcoa c+pi c⇌coa c+butpi c, EC 2.3.1.19
   pi c Phosphate + btcoa c Butanoyl-CoA <-> butpi c Butanoyl phosphate + coa c Coenzyme A  (cytosol)
   Genes: WP_014621423

31. accoa c+pi c⇌actp c+coa c, EC 2.3.1.8
   pi c Phosphate + accoa c Acetyl-CoA <-> actp c Acetyl phosphate + coa c Coenzyme A  (cytosol)

32. ac c+atp c⇌actp c+adp c, EC 2.7.2.1, 2.7.2.15
   ac c Acetate + atp c ATP C10H12N5O13P3 <-> adp c ADP C10H12N5O10P2 + actp c Acetyl phosphate  (cytosol)
   Genes: WP_041829107

33. 3mop c+coa c+4.0h c+nad c→co2 c+nadh c+m2bcoa c
   4 h c H+ + nad c Nicotinamide adenine dinucleotide + 3mop c (S)-3-Methyl-2-oxopentanoate + coa c Coenzyme A -> nadh c Nicotinamide adenine dinucleotide - reduced + m2bcoa c 2-methylbutanoyl-CoA + co2 c CO2 CO2  (cytosol)

34. pi c+m2bcoa c→coa c+3.0h c+m2butp c
   pi c Phosphate + m2bcoa c 2-methylbutanoyl-CoA -> 3 h c H+ + m2butp c 2-methylbutanoyl-phosphate + coa c Coenzyme A  (cytosol)

35. acald c+accoa c+h c+nadh c⇌coa c+nad c+actn S c
   accoa c Acetyl-CoA + acald c Acetaldehyde + h c H+ + nadh c Nicotinamide adenine dinucleotide - reduced <-> actn S c S-acetoin + nad c Nicotinamide adenine dinucleotide + coa c Coenzyme A  (cytosol)

36. actn R c⇌actn S c
   actn R c R Acetoin C4H8O2 <-> actn S c S-acetoin  (cytosol)

37. accoa c+gly c⇌2aobut c+coa c, EC 2.3.1.37, 2.3.1.29
   accoa c Acetyl-CoA + gly c Glycine <-> 2aobut c L-2-Amino-3-oxobutanoate + coa c Coenzyme A  (cytosol)

38. 2obut c+coa c→for c+ppcoa c, EC 2.3.1.54
   2obut c 2-Oxobutanoate + coa c Coenzyme A -> for c Formate + ppcoa c Propanoyl-CoA  (cytosol)
   Genes: WP_011681179

39. atp c+for c+thf c→10fthf c+adp c+pi c, EC 6.3.4.3
   for c Formate + thf c 5,6,7,8-Tetrahydrofolate + atp c ATP C10H12N5O13P3 -> pi c Phosphate + adp c ADP C10H12N5O10P2 + 10fthf c 10-Formyltetrahydrofolate  (cytosol)
   Genes: WP_014621642 or WP_011680776

40. h2o c+methf c⇌10fthf c+h c, EC 3.5.4.9, 1.5.1.15
   h2o c H2O H2O + methf c 5,10-Methenyltetrahydrofolate <-> h c H+ + 10fthf c 10-Formyltetrahydrofolate  (cytosol)
   Genes: WP_014621642

41. 10fthf c+gar c⇌fgam c+h c+thf c, EC 2.1.2.2
   gar c N1-(5-Phospho-D-ribosyl)glycinamide + 10fthf c 10-Formyltetrahydrofolate <-> h c H+ + thf c 5,6,7,8-Tetrahydrofolate + fgam c N2-Formyl-N1-(5-phospho-D-ribosyl)glycinamide  (cytosol)
   Genes: WP_011226921

42. atp c+fgam c+gln L c+h2o c→adp c+fpram c+glu L c+h c+pi c, EC 6.3.5.3
   atp c ATP C10H12N5O13P3 + fgam c N2-Formyl-N1-(5-phospho-D-ribosyl)glycinamide + h2o c H2O H2O + gln L c L-Glutamine -> pi c Phosphate + adp c ADP C10H12N5O10P2 + fpram c 2-(Formamido)-N1-(5-phospho-D-ribosyl)acetamidine + h c H+ + glu L c L-Glutamate  (cytosol)
   Genes: WP_011225395

43. atp c+fpram c→adp c+air c+2.0h c+pi c, EC 6.3.3.1
   fpram c 2-(Formamido)-N1-(5-phospho-D-ribosyl)acetamidine + atp c ATP C10H12N5O13P3 -> pi c Phosphate + adp c ADP C10H12N5O10P2 + 2 h c H+ + air c 5-amino-1-(5-phospho-D-ribosyl)imidazole  (cytosol)
   Genes: WP_011681722

44. air c+co2 c⇌5aizc c+h c, EC 4.1.1.21
   co2 c CO2 CO2 + air c 5-amino-1-(5-phospho-D-ribosyl)imidazole <-> h c H+ + 5aizc c 5-amino-1-(5-phospho-D-ribosyl)imidazole-4-carboxylate  (cytosol)
   Genes: WP_014622015

45. 5aizc c⇌5caiz c, EC 5.4.99.18
   5aizc c 5-amino-1-(5-phospho-D-ribosyl)imidazole-4-carboxylate <-> 5caiz c 5-phosphoribosyl-5-carboxyaminoimidazole  (cytosol)

46. 5aizc c+asp L c+atp c→25aics c+adp c+h c+pi c, EC 6.3.2.6
   5aizc c 5-amino-1-(5-phospho-D-ribosyl)imidazole-4-carboxylate + asp L c L-Aspartate + atp c ATP C10H12N5O13P3 -> pi c Phosphate + adp c ADP C10H12N5O10P2 + h c H+ + 25aics c (S)-2-[5-Amino-1-(5-phospho-D-ribosyl)imidazole-4-carboxamido]succinate  (cytosol)
   Genes: WP_011681624

47. 25aics c⇌aicar c+fum c, EC 4.3.2.2
   25aics c (S)-2-[5-Amino-1-(5-phospho-D-ribosyl)imidazole-4-carboxamido]succinate <-> aicar c 5-Amino-1-(5-Phospho-D-ribosyl)imidazole-4-carboxamide + fum c Fumarate  (cytosol)
   Genes: WP_002952714

48. 10fthf c+aicar c⇌fprica c+thf c, EC 2.1.2.3
   aicar c 5-Amino-1-(5-Phospho-D-ribosyl)imidazole-4-carboxamide + 10fthf c 10-Formyltetrahydrofolate <-> thf c 5,6,7,8-Tetrahydrofolate + fprica c 5-Formamido-1-(5-phospho-D-ribosyl)imidazole-4-carboxamide  (cytosol)

49. h2o c+imp c⇌fprica c, EC 3.5.4.10, 2.1.2.3
   imp c IMP C10H11N4O8P + h2o c H2O H2O <-> fprica c 5-Formamido-1-(5-phospho-D-ribosyl)imidazole-4-carboxamide  (cytosol)
   Genes: WP_014621221

50. thf c+fgly c→gly c+5forthf c
   fgly c Formimino-glycine + thf c 5,6,7,8-Tetrahydrofolate -> gly c Glycine + 5forthf c 5-Formiminotetrahydrofolate  (cytosol)

51. gly c+h c+succoa c⇌5aop c+co2 c+coa c
   h c H+ + gly c Glycine + succoa c Succinyl-CoA <-> 5aop c 5-Amino-4-oxopentanoate + co2 c CO2 CO2 + coa c Coenzyme A  (cytosol)

52. coa c+5.0h c+nad c+2oxoadp c⇌co2 c+nadh c+gcoa c
   5 h c H+ + nad c Nicotinamide adenine dinucleotide + 2oxoadp c 2 Oxoadipate C6H6O5 + coa c Coenzyme A <-> nadh c Nicotinamide adenine dinucleotide - reduced + co2 c CO2 CO2 + gcoa c Glutaryl-CoA  (cytosol)
   Genes: WP_011681339 and WP_014621055 and WP_011680907

53. fad c+gcoa c→fadh2 c+gccoa c
   gcoa c Glutaryl-CoA + fad c Flavin adenine dinucleotide oxidized -> fadh2 c Flavin adenine dinucleotide reduced + gccoa c Glutaconyl-CoA  (cytosol)

54. fadh2 c+mqn6 c→fad c+mql6 c
   fadh2 c Flavin adenine dinucleotide reduced + mqn6 c Menaquinone 6 -> fad c Flavin adenine dinucleotide oxidized + mql6 c Menaquinol 6  (cytosol)

55. akg c+fad c+h2o c→co2 c+fadh2 c+succ c
   akg c 2-Oxoglutarate + fad c Flavin adenine dinucleotide oxidized + h2o c H2O H2O -> co2 c CO2 CO2 + succ c Succinate + fadh2 c Flavin adenine dinucleotide reduced  (cytosol)

56. h2o c+suchms c⇌2obut c+h c+nh4 c+succ c, EC 2.5.1.48, 4.2.99.9
   suchms c O-Succinyl-L-homoserine + h2o c H2O H2O <-> h c H+ + 2obut c 2-Oxobutanoate + succ c Succinate + nh4 c Ammonium  (cytosol)
   Genes: WP_014621162 or WP_014622059 or WP_014622034

57. 2obut c+h c+pyr c→2ahbut c+co2 c, EC 2.2.1.6
   h c H+ + 2obut c 2-Oxobutanoate + pyr c Pyruvate -> co2 c CO2 CO2 + 2ahbut c (S)-2-Aceto-2-hydroxybutanoate  (cytosol)
   Genes: WP_011680651 or WP_004197296

58. 2.0h c+malACP c+nadph c+palmACP c→3hoctaACP c+ACP c+co2 c+nadp c
   2 h c H+ + nadph c Nicotinamide adenine dinucleotide phosphate - reduced + malACP c Malonyl-[acyl-carrier protein] + palmACP c Palmitoyl-ACP (n-C16:0ACP) -> 3hoctaACP c (R)-3-Hydroxyoctadecanoyl-[acyl-carrier protein] + co2 c CO2 CO2 + ACP c Acyl carrier protein + nadp c Nicotinamide adenine dinucleotide phosphate  (cytosol)

59. 3hoctaACP c+ugam c→ACP c+u2hga HP c
   3hoctaACP c (R)-3-Hydroxyoctadecanoyl-[acyl-carrier protein] + ugam c UDP-glucosamine -> ACP c Acyl carrier protein + u2hga HP c UDP-2-hydroxyoctadecanoyl-D-glucosamine  (cytosol)

60. ACP c+accoa c⇌acACP c+coa c, EC 2.3.1.180, 2.3.1.179, 2.3.1.86, 2.3.1.85, 2.3.1.41, 2.3.1.38
   accoa c Acetyl-CoA + ACP c Acyl carrier protein <-> acACP c Acetyl-ACP + coa c Coenzyme A  (cytosol)
   Genes: WP_011681314

61. acACP c+h c+malACP c→ACP c+actACP c+co2 c, EC 2.3.1.180, 2.3.1.179, 2.3.1.86, 2.3.1.85, 2.3.1.41
   h c H+ + malACP c Malonyl-[acyl-carrier protein] + acACP c Acetyl-ACP -> actACP c Acetoacetyl-ACP + co2 c CO2 CO2 + ACP c Acyl carrier protein  (cytosol)
   Genes: WP_011226161

62. ACP c+malcoa c⇌coa c+malACP c, EC 2.3.1.86, 2.3.1.85, 2.3.1.39
   ACP c Acyl carrier protein + malcoa c Malonyl CoA C24H33N7O19P3S <-> malACP c Malonyl-[acyl-carrier protein] + coa c Coenzyme A  (cytosol)
   Genes: WP_041828975

63. coa c+sracp c⇌hacp c+srcoa c
   sracp c Stearoyl-Acp + coa c Coenzyme A <-> srcoa c Stearoyl-CoA + hacp c Holo[acp]  (cytosol)
   Genes: WP_014608659

64. h c+malacp c+myrstacp c⇌co2 c+hacp c+o3xopalmacp c
   h c H+ + malacp_c_Malonyl acyl carrier protein + myrstacp c Myristoyl-[acp] <-> co2 c CO2 CO2 + o3xopalmacp c 3-oxo-palmitoyl-[acp] + hacp c Holo[acp]  (cytosol)
   Genes: WP_011681314 and WP_011226161

65. coa c+palmacp c⇌palmcoa c+hacp c
   palmacp c Palmitoyl-[acp] + coa c Coenzyme A <-> palmcoa c Palmitoyl-CoA + hacp c Holo[acp]  (cytosol)
   Genes: WP_014608659

66. palmcoa c+sng3p c→coa c+4.0h c+hex1decg3p c
   palmcoa c Palmitoyl-CoA + sng3p c Sn-glycerol-3-phosphate -> 4 h c H+ + hex1decg3p c 1-hexadecanoyl-sn-glycerol 3-phosphate + coa c Coenzyme A  (cytosol)
   Genes: WP_014621572

67. atp c+coa c+3.0h c+palmacd c⇌amp c+ppi c+palmcoa c
   3 h c H+ + atp c ATP C10H12N5O13P3 + palmacd c Palmitic acid (Hexadecanoic aicd) C16:0 + coa c Coenzyme A <-> amp c AMP C10H12N5O7P + palmcoa c Palmitoyl-CoA + ppi c Diphosphate  (cytosol)
   Genes: WP_014608659

68. nad c+palmcoa c→h c+nadh c+thexdecenoylcoa c
   palmcoa c Palmitoyl-CoA + nad c Nicotinamide adenine dinucleotide -> h c H+ + nadh c Nicotinamide adenine dinucleotide - reduced + thexdecenoylcoa_c_Trans hexadecenoyl-coa  (cytosol)

69. actACP c+17.0h c+5.0malACP c+12.0nadph c→5.0ACP c+5.0co2 c+6.0h2o c+myrsACP c+12.0nadp c
   actACP c Acetoacetyl-ACP + 17 h c H+ + 12 nadph c Nicotinamide adenine dinucleotide phosphate - reduced + 5 malACP c Malonyl-[acyl-carrier protein] -> 5 co2 c CO2 CO2 + 5 ACP c Acyl carrier protein + 12 nadp c Nicotinamide adenine dinucleotide phosphate + 6 h2o c H2O H2O + myrsACP c Myristoyl-ACP (n-C14:0ACP)  (cytosol)

70. 2.0h c+malACP c+myrsACP c+nadph c→3hpalmACP c+ACP c+co2 c+nadp c
   2 h c H+ + nadph c Nicotinamide adenine dinucleotide phosphate - reduced + malACP c Malonyl-[acyl-carrier protein] + myrsACP c Myristoyl-ACP (n-C14:0ACP) -> co2 c CO2 CO2 + 3hpalmACP c R-3-hydroxypalmitoyl-[acyl-carrier protein] + ACP c Acyl carrier protein + nadp c Nicotinamide adenine dinucleotide phosphate  (cytosol)

71. g3p c+h2o c+nadp c→3pg c+2.0h c+nadph c
   nadp c Nicotinamide adenine dinucleotide phosphate + g3p c Glyceraldehyde 3-phosphate + h2o c H2O H2O -> 2 h c H+ + nadph c Nicotinamide adenine dinucleotide phosphate - reduced + 3pg c 3-Phospho-D-glycerate  (cytosol)
   Genes: WP_014622019

72. 3pg c+atp c⇌13dpg c+adp c, EC 2.7.2.3
   3pg c 3-Phospho-D-glycerate + atp c ATP C10H12N5O13P3 <-> 13dpg c 3-Phospho-D-glyceroyl phosphate + adp c ADP C10H12N5O10P2  (cytosol)
   Genes: WP_041829166

73. 13dpg c+h c+nadph c⇌g3p c+nadp c+pi c, EC 1.2.1.59, 1.2.1.13
   13dpg c 3-Phospho-D-glyceroyl phosphate + h c H+ + nadph c Nicotinamide adenine dinucleotide phosphate - reduced <-> pi c Phosphate + nadp c Nicotinamide adenine dinucleotide phosphate + g3p c Glyceraldehyde 3-phosphate  (cytosol)
   Genes: WP_002950398

74. tagdp D c⇌dhap c+g3p c, EC 4.1.2.40
   tagdp D c D-Tagatose 1,6-biphosphate <-> g3p c Glyceraldehyde 3-phosphate + dhap c Dihydroxyacetone phosphate  (cytosol)
   Genes: WP_002952222

75. glyc3p c+nadp c⇌dhap c+h c+nadph c, EC 1.1.1.94
   nadp c Nicotinamide adenine dinucleotide phosphate + glyc3p c Glycerol 3-phosphate <-> h c H+ + nadph c Nicotinamide adenine dinucleotide phosphate - reduced + dhap c Dihydroxyacetone phosphate  (cytosol)
   Genes: WP_002951091

76. f1p c⇌dhap c+glyald c, EC 4.1.2.13
   f1p c D-Fructose 1-phosphate <-> glyald c D-Glyceraldehyde + dhap c Dihydroxyacetone phosphate  (cytosol)
   Genes: WP_002952222

77. dhap c+h c+nadh c→glyc3p c+nad c, EC 1.1.1.94, 1.1.1.8
   h c H+ + nadh c Nicotinamide adenine dinucleotide - reduced + dhap c Dihydroxyacetone phosphate -> glyc3p c Glycerol 3-phosphate + nad c Nicotinamide adenine dinucleotide  (cytosol)
   Genes: WP_002951091

78. glyc3p c+cdpdag HP c⇌cmp c+h c+pgp HP c, EC 2.7.8.5
   cdpdag HP c CDP-Diacylglycerol Hp specific + glyc3p c Glycerol 3-phosphate <-> h c H+ + pgp HP c Phosphatidylglycerol phosphate Hp specific + cmp c CMP C9H12N3O8P  (cytosol)
   Genes: WP_011226534

79. atp c+cmp c⇌adp c+cdp c, EC 2.7.4.25, 2.7.4.14
   cmp c CMP C9H12N3O8P + atp c ATP C10H12N5O13P3 <-> adp c ADP C10H12N5O10P2 + cdp c CDP C9H12N3O11P2  (cytosol)
   Genes: WP_014608122

80. cdp c+h2o c→cmp c+h c+pi c, EC 3.6.1.5, 3.6.1.6
   cdp c CDP C9H12N3O11P2 + h2o c H2O H2O -> pi c Phosphate + h c H+ + cmp c CMP C9H12N3O8P  (cytosol)

81. cmp c+h c+pe HP c⇌cdpea c+12dgr HP c
   h c H+ + cmp c CMP C9H12N3O8P + pe HP c Phosphatidylethanolamine Hp specific <-> cdpea c CDPethanolamine C11H19N4O11P2 + 12dgr HP c 1,2-Diacylglycerol Hp specific  (cytosol)

82. atp c+h c+nicrnt c⇌dnad c+ppi c, EC 2.7.7.18, 2.7.7.1
   h c H+ + nicrnt c Nicotinate D-ribonucleotide + atp c ATP C10H12N5O13P3 <-> dnad c Deamino-NAD+ + ppi c Diphosphate  (cytosol)
   Genes: WP_014608622

83. atp c+dnad c+gln L c+h2o c→amp c+glu L c+h c+nad c+ppi c, EC 6.3.5.1
   dnad c Deamino-NAD+ + atp c ATP C10H12N5O13P3 + h2o c H2O H2O + gln L c L-Glutamine -> amp c AMP C10H12N5O7P + h c H+ + glu L c L-Glutamate + nad c Nicotinamide adenine dinucleotide + ppi c Diphosphate  (cytosol)
   Genes: WP_002946881

84. akg c+ala B c⇌glu L c+msa c
   akg c 2-Oxoglutarate + ala B c Beta-Alanine <-> glu L c L-Glutamate + msa c Malonate semialdehyde  (cytosol)
   Genes: WP_014621363

85. akg c+orn c⇌glu L c+glu5sa c, EC 2.6.1.13
   akg c 2-Oxoglutarate + orn c Ornithine <-> glu L c L-Glutamate + glu5sa c L-Glutamate 5-semialdehyde  (cytosol)

86. glu5sa c→1pyr5c c+h c+h2o c
   glu5sa c L-Glutamate 5-semialdehyde -> h c H+ + 1pyr5c c 1-Pyrroline-5-carboxylate + h2o c H2O H2O  (cytosol)

87. 1pyr5c c+2.0h c+nadph c→nadp c+pro L c, EC 1.5.1.2
   2 h c H+ + nadph c Nicotinamide adenine dinucleotide phosphate - reduced + 1pyr5c c 1-Pyrroline-5-carboxylate -> pro L c L-Proline + nadp c Nicotinamide adenine dinucleotide phosphate  (cytosol)
   Genes: WP_011681731

88. 56dura c+nadp c⇌h c+nadph c+ura c, EC 1.3.1.2
   nadp c Nicotinamide adenine dinucleotide phosphate + 56dura c 5,6-dihydrouracil <-> h c H+ + nadph c Nicotinamide adenine dinucleotide phosphate - reduced + ura c Uracil  (cytosol)

89. 2.0h c+mlthf c+nadh c→5mthf c+nad c, EC 1.5.1.20
   2 h c H+ + nadh c Nicotinamide adenine dinucleotide - reduced + mlthf c 5,10-Methylenetetrahydrofolate -> nad c Nicotinamide adenine dinucleotide + 5mthf c 5-Methyltetrahydrofolate  (cytosol)

90. nad c+p3almcoa c⇌h c+nadh c+o3xopalmcoa c
   p3almcoa c (S)-3-Hydroxyhexadecanoyl-CoA + nad c Nicotinamide adenine dinucleotide <-> h c H+ + nadh c Nicotinamide adenine dinucleotide - reduced + o3xopalmcoa c 3-oxo-palmitoyl-coa  (cytosol)

91. amet c+h c→ametam c+co2 c, EC 4.1.1.50
   h c H+ + amet c S-Adenosyl-L-methionine -> co2 c CO2 CO2 + ametam c S-Adenosylmethioninamine  (cytosol)

92. 2.0h c+2.0o2s c⇌h2o2 c+o2 c, EC 1.15.1.1
   2 h c H+ + 2 o2s c Superoxide anion -> h2o2 c Hydrogen peroxide + o2 c O2 O2  (cytosol)
   Genes: WP_014621274 Closed in the default model.

93. h c+nad c+m3yristcoa c⇌nadh c+oxo3myristcoa c
   m3yristcoa c (S)-3-Hydroxytetradecanoyl-CoA + h c H+ + nad c Nicotinamide adenine dinucleotide <-> nadh c Nicotinamide adenine dinucleotide - reduced + oxo3myristcoa c 3-oxo-myristoyl-coa  (cytosol)

94. h c+nadh c+o3xodecacp c→nad c+h3decacp c
   o3xodecacp c 3-oxo-decanoyl-[acp] + h c H+ + nadh c Nicotinamide adenine dinucleotide - reduced -> h3decacp c (3R)-3-hydroxydecanoyl-[acp] + nad c Nicotinamide adenine dinucleotide  (cytosol)

95. h3decacp c⇌h2o c+dec22enacp c
   h3decacp c (3R)-3-hydroxydecanoyl-[acp] <-> dec22enacp c (2E)-dec-2-enoyl-[acp] + h2o c H2O H2O  (cytosol)
   Genes: WP_011227545

96. h c+nadph c+dec22enacp c→nadp c+decacp c
   h c H+ + nadph c Nicotinamide adenine dinucleotide phosphate - reduced + dec22enacp c (2E)-dec-2-enoyl-[acp] -> nadp c Nicotinamide adenine dinucleotide phosphate + decacp c Decanoyl acyl carrier protein  (cytosol)
   Genes: WP_014621118

97. h c+decacp c+malacp c→co2 c+hacp c+o3xododecacp c
   h c H+ + malacp_c_Malonyl acyl carrier protein + decacp c Decanoyl acyl carrier protein -> o3xododecacp c 3-oxo-dodecanoyl-[acp] + co2 c CO2 CO2 + hacp c Holo[acp]  (cytosol)
   Genes: WP_011681314 and WP_011226161

98. h c+nadph c+o3xododecacp c→nadp c+d3odecacp c
   o3xododecacp c 3-oxo-dodecanoyl-[acp] + h c H+ + nadph c Nicotinamide adenine dinucleotide phosphate - reduced -> nadp c Nicotinamide adenine dinucleotide phosphate + d3odecacp c (3R)-3-hydroxydodecanoyl-[acp]  (cytosol)
   Genes: WP_011227008 or WP_014621930

99. d3odecacp c⇌h2o c+dodec2enacp c
   d3odecacp c (3R)-3-hydroxydodecanoyl-[acp] <-> dodec2enacp c (2E)-dodec-2-enoyl-[acp] + h2o c H2O H2O  (cytosol)
   Genes: WP_011227545

100. h c+nadph c+dodec2enacp c→nadp c+dodecacp c
   h c H+ + nadph c Nicotinamide adenine dinucleotide phosphate - reduced + dodec2enacp c (2E)-dodec-2-enoyl-[acp] -> nadp c Nicotinamide adenine dinucleotide phosphate + dodecacp c Dodecanoyl-[acp]  (cytosol)
   Genes: WP_014621118

101. h c+malacp c+dodecacp c→co2 c+hacp c+oxo3myristacp c
   h c H+ + malacp_c_Malonyl acyl carrier protein + dodecacp c Dodecanoyl-[acp] -> oxo3myristacp c 3-oxo-myristoyl-[acp] + co2 c CO2 CO2 + hacp c Holo[acp]  (cytosol)
   Genes: WP_011681314 and WP_011226161

102. h c+nadph c+oxo3myristacp c→nadp c+m3yristacp c
   h c H+ + nadph c Nicotinamide adenine dinucleotide phosphate - reduced + oxo3myristacp c 3-oxo-myristoyl-[acp] -> m3yristacp c (3R)-3-hydroxymyristoyl-[acp] + nadp c Nicotinamide adenine dinucleotide phosphate  (cytosol)
   Genes: WP_011227008 or WP_014621930

103. h2o c+nadp c+sucsal c→2.0h c+nadph c+succ c, EC 1.2.1.79, 1.2.1.16
   sucsal c Succinic semialdehyde + nadp c Nicotinamide adenine dinucleotide phosphate + h2o c H2O H2O -> 2 h c H+ + nadph c Nicotinamide adenine dinucleotide phosphate - reduced + succ c Succinate  (cytosol)
   Genes: WP_014622019

104. cys L c+h c+unsc c⇌ala L c+ssc c
   h c H+ + unsc_c_Unsulfurated [sulfur carrier] + cys L c L-Cysteine <-> ssc_c_Sulfurated [sulfur carrier] + ala L c L-Alanine  (cytosol)
   Genes: WP_014607907 or WP_002952978 or WP_002885174

105. pyr c+3aib D c⇌ala L c+2mop c
   3aib D c D-3-Amino-isobutanoate + pyr c Pyruvate <-> 2mop c 2-Methyl-3-oxopropanoate + ala L c L-Alanine  (cytosol)

106. coa c+nad c+2mop c⇌co2 c+nadh c+ppcoa c, EC 1.2.1.27
   2mop c 2-Methyl-3-oxopropanoate + nad c Nicotinamide adenine dinucleotide + coa c Coenzyme A <-> nadh c Nicotinamide adenine dinucleotide - reduced + co2 c CO2 CO2 + ppcoa c Propanoyl-CoA  (cytosol)
   Genes: WP_014622019

107. akg c+gln L c+h c+nadh c→2.0glu L c+nad c, EC 1.4.1.14
   akg c 2-Oxoglutarate + h c H+ + nadh c Nicotinamide adenine dinucleotide - reduced + gln L c L-Glutamine -> 2 glu L c L-Glutamate + nad c Nicotinamide adenine dinucleotide  (cytosol)
   Genes: WP_166486011 or WP_014621339 or WP_080998444 or WP_002947786 or WP_002952134

108. glu L c+h2o c+nad c→akg c+h c+nadh c+nh4 c, EC 1.4.1.3, 1.4.1.4, 1.4.1.2
   glu L c L-Glutamate + nad c Nicotinamide adenine dinucleotide + h2o c H2O H2O -> akg c 2-Oxoglutarate + h c H+ + nadh c Nicotinamide adenine dinucleotide - reduced + nh4 c Ammonium  (cytosol)
   Genes: WP_014621977

109. akg c+asp L c⇌glu L c+oaa c, EC 2.6.1.1
   akg c 2-Oxoglutarate + asp L c L-Aspartate <-> glu L c L-Glutamate + oaa c Oxaloacetate  (cytosol)
   Genes: WP_166486011 or WP_014621339 or WP_080998444 or WP_002947786 or WP_002953361 or WP_002952134

110. atp c+glu L c+trnaglu c→amp c+glutrna c+ppi c, EC 6.1.1.17, 6.1.1.24
   trnaglu c TRNA (Glu) + glu L c L-Glutamate + atp c ATP C10H12N5O13P3 -> amp c AMP C10H12N5O7P + ppi c Diphosphate + glutrna c L-Glutamyl-tRNA(Glu)  (cytosol)
   Genes: WP_002945924

111. gal1p c+h c+utp c⇌ppi c+udpgal c, EC 2.7.7.10, 2.7.7.64
   utp c UTP C9H11N2O15P3 + h c H+ + gal1p c Alpha-D-Galactose 1-phosphate <-> ppi c Diphosphate + udpgal c UDPgalactose  (cytosol)

112. ctp c+dtet12radecg3p c⇌ppi c+cdpdtetdecglc c
   dtet12radecg3p_c_1,2-ditetradecanoyl-sn-glycerol 3-phosphate + ctp c CTP C9H12N3O14P3 <-> ppi c Diphosphate + cdpdtetdecglc c CDP-1,2-ditetradecanoylglycerol  (cytosol)
   Genes: WP_011226802

113. sng3p c+cdpdtetdecglc c→cmp c+pgpditetdec c
   sng3p c Sn-glycerol-3-phosphate + cdpdtetdecglc c CDP-1,2-ditetradecanoylglycerol -> pgpditetdec_c_Phosphatidylglycerophosphate ditetradecanoyl + cmp c CMP C9H12N3O8P  (cytosol)
   Genes: WP_011226534

114. h2o c+pgpditetdec c→h c+pi c+phosglcditetdec c
   pgpditetdec_c_Phosphatidylglycerophosphate ditetradecanoyl + h2o c H2O H2O -> pi c Phosphate + h c H+ + phosglcditetdec_c_Phosphatidylglycerol ditetradecanoyl  (cytosol)

115. h c+ab3coa c→nh4 c+ctncoa c
   h c H+ + ab3coa c L-3-aminobutyryl-CoA -> ctncoa c Crotonyl-CoA + nh4 c Ammonium  (cytosol)

116. chor c+nh4 c→4adcho c+h2o c, EC 2.6.1.85
   chor c Chorismate + nh4 c Ammonium -> 4adcho c 4-amino-4-deoxychorismate + h2o c H2O H2O  (cytosol)
   Genes: WP_011681382

117. atp c+nh4 c+xmp c→amp c+gmp c+2.0h c+ppi c, EC 6.3.5.2
   atp c ATP C10H12N5O13P3 + nh4 c Ammonium + xmp c Xanthosine 5'-phosphate -> amp c AMP C10H12N5O7P + 2 h c H+ + gmp c GMP C10H12N5O8P + ppi c Diphosphate  (cytosol)
   Genes: WP_011226888

118. atp c+gmp c⇌adp c+gdp c, EC 2.7.4.8
   gmp c GMP C10H12N5O8P + atp c ATP C10H12N5O13P3 <-> adp c ADP C10H12N5O10P2 + gdp c GDP C10H12N5O11P2  (cytosol)
   Genes: WP_002950172

119. actACP c+23.0h c+7.0malACP c+16.0nadph c→7.0ACP c+7.0co2 c+8.0h2o c+16.0nadp c+ocdcaACP c
   actACP c Acetoacetyl-ACP + 23 h c H+ + 16 nadph c Nicotinamide adenine dinucleotide phosphate - reduced + 7 malACP c Malonyl-[acyl-carrier protein] -> 7 co2 c CO2 CO2 + 7 ACP c Acyl carrier protein + 16 nadp c Nicotinamide adenine dinucleotide phosphate + ocdcaACP c Octadecanoyl-ACP (n-C18:0ACP) + 8 h2o c H2O H2O  (cytosol)

120. acg5sa c+nadp c+pi c⇌acg5p c+h c+nadph c, EC 1.2.1.38
   pi c Phosphate + nadp c Nicotinamide adenine dinucleotide phosphate + acg5sa c N-Acetyl-L-glutamate 5-semialdehyde <-> acg5p c N-Acetyl-L-glutamyl 5-phosphate + h c H+ + nadph c Nicotinamide adenine dinucleotide phosphate - reduced  (cytosol)
   Genes: WP_011226081

121. h c+pyr c→acald c+co2 c, EC 4.1.1.1
   h c H+ + pyr c Pyruvate -> acald c Acetaldehyde + co2 c CO2 CO2  (cytosol)

122. acald c+h2o c+nad c→ac c+2.0h c+nadh c, EC 1.2.1.5, 1.2.1.3
   acald c Acetaldehyde + nad c Nicotinamide adenine dinucleotide + h2o c H2O H2O -> ac c Acetate + 2 h c H+ + nadh c Nicotinamide adenine dinucleotide - reduced  (cytosol)
   Genes: WP_014622019

123. achms c+ch4s c⇌ac c+h c+met L c, EC 2.5.1.49
   achms c O Acetyl L homoserine C6H11NO4 + ch4s c Methanethiol CH4S <-> ac c Acetate + h c H+ + met L c L-Methionine  (cytosol)
   Genes: WP_014621162 and WP_014608766 and WP_109183533 and WP_014622059 and WP_014622034

124. h2o c+ppac c⇌ac c+3.0h c+pi c
   h2o c H2O H2O + ppac c Phosphonoacetate <-> pi c Phosphate + ac c Acetate + 3 h c H+  (cytosol)
   Genes: WP_197535124

125. cys L c+achms c⇌ac c+cyst L c+h c, EC 2.5.1.48
   achms c O Acetyl L homoserine C6H11NO4 + cys L c L-Cysteine <-> ac c Acetate + h c H+ + cyst L c L-Cystathionine  (cytosol)
   Genes: WP_014621162 or WP_014622059 or WP_014622034

126. h2o c+ad c⇌ac c+h c+nh4 c, EC 3.5.1.4
   ad c Acetamide + h2o c H2O H2O <-> ac c Acetate + h c H+ + nh4 c Ammonium  (cytosol)
   Genes: WP_011226459

127. adn c+h c+h2o c→ins c+nh4 c, EC 3.5.4.4
   h c H+ + adn c Adenosine + h2o c H2O H2O -> ins c Inosine + nh4 c Ammonium  (cytosol)
   Genes: WP_014608700 or WP_014622041

128. ins c+pi c⇌hxan c+r1p c, EC 2.4.2.1, 2.4.2.15
   pi c Phosphate + ins c Inosine <-> r1p c Alpha-D-Ribose 1-phosphate + hxan c Hypoxanthine  (cytosol)
   Genes: WP_002887058 or WP_002953535

129. hxan c+prpp c→imp c+ppi c, EC 2.4.2.8
   prpp c 5-Phospho-alpha-D-ribose 1-diphosphate + hxan c Hypoxanthine -> imp c IMP C10H11N4O8P + ppi c Diphosphate  (cytosol)
   Genes: WP_011681301

130. h2o c+imp c+nad c→h c+nadh c+xmp c, EC 1.1.1.205
   imp c IMP C10H11N4O8P + nad c Nicotinamide adenine dinucleotide + h2o c H2O H2O -> h c H+ + nadh c Nicotinamide adenine dinucleotide - reduced + xmp c Xanthosine 5'-phosphate  (cytosol)
   Genes: WP_014621683

131. h c+nadph c+uaccg c→nadp c+uamr c, EC 1.3.1.98
   h c H+ + nadph c Nicotinamide adenine dinucleotide phosphate - reduced + uaccg c UDP-N-acetyl-3-O-(1-carboxyvinyl)-D-glucosamine -> uamr c UDP-N-acetylmuramate + nadp c Nicotinamide adenine dinucleotide phosphate  (cytosol)
   Genes: WP_002953570

132. accoa c+ala L c+arg L c+asp L c+atp c+citr L c+coa c+fad c+gln L c+glu L c+gly c+his L c+ile L c+leu L c+lys L c+met L c+nad c+nadh c+nadp c+nadph c+phe L c+pi c+pro L c+ser L c+thr L c+thym c+val L c+glc aD c→SOLPOOL c
   nadh c Nicotinamide adenine dinucleotide - reduced + arg L c L-Arginine + gly c Glycine + glu L c L-Glutamate + ile L c L-Isoleucine + fad c Flavin adenine dinucleotide oxidized + met L c L-Methionine + lys L c L-Lysine + pi c Phosphate + thr L c L-Threonine + glc aD c Alpha D-glucose + citr L c L-Citrulline + his L c L-Histidine + nad c Nicotinamide adenine dinucleotide + thym c Thymine C5H6N2O2 + ala L c L-Alanine + val L c L-Valine + coa c Coenzyme A + accoa c Acetyl-CoA + nadph c Nicotinamide adenine dinucleotide phosphate - reduced + pro L c L-Proline + nadp c Nicotinamide adenine dinucleotide phosphate + leu L c L-Leucine + asp L c L-Aspartate + phe L c L-Phenylalanine + ser L c L-Serine + atp c ATP C10H12N5O13P3 + gln L c L-Glutamine -> SOLPOOL_c_Solute Pools  (cytosol)

133. h c+nadph c+pyr5carb c⇌nadp c+pro L c
   h c H+ + nadph c Nicotinamide adenine dinucleotide phosphate - reduced + pyr5carb c Pyrroline-5-carboxylate <-> pro L c L-Proline + nadp c Nicotinamide adenine dinucleotide phosphate  (cytosol)

134. mlthf c+nadp c⇌methf c+nadph c, EC 1.5.1.5
   nadp c Nicotinamide adenine dinucleotide phosphate + mlthf c 5,10-Methylenetetrahydrofolate <-> nadph c Nicotinamide adenine dinucleotide phosphate - reduced + methf c 5,10-Methenyltetrahydrofolate  (cytosol)
   Genes: WP_014621642